minNW_allOutput (diCenzo-GC/Tn-Core): Phenylalanine, tyrosine and tryptophan biosynthesis
Organism: an organism or community that the file does not name
14 reactions and 15 genes.
The model file names no subsystems; reactions are grouped by the subsystem or pathway that their identifiers have in BiGG, VMH, KEGG or MetaCyc, so a group may be only a fragment of its pathway.

1. Phosphoenolpyruvate:D-erythrose-4-phosphate (rxn01332_c0), EC 2.5.1.54, 4.1.2.15
   H2O + Phosphoenolpyruvate + D-Erythrose4-phosphate => H+ + Phosphate + DAHP  (cytosol)
   Genes: smc00155
   Note: PROTEIN_ASSOCIATION:aroF;KEGG_RID:R01826;PROTEIN_CLASS:2.5.1.54

2. 2-Dehydro-3-deoxy-D-arabino-heptonate 7-phosphate phosphate-lyase (rxn02212_c0), EC 4.2.3.4
   DAHP => H+ + Phosphate + 5-Dehydroquinate  (cytosol)
   Genes: smc00696
   Note: PROTEIN_ASSOCIATION:aroB;KEGG_RID:R03083;PROTEIN_CLASS:4.6.1.3

3. 3-Dehydroquinate hydro-lyase (rxn02213_c0), EC 4.2.1.10
   5-Dehydroquinate => H2O + 3-Dehydroshikimate  (cytosol)
   Genes: smc01343
   Note: PROTEIN_ASSOCIATION:aroQ;KEGG_RID:R03084;PROTEIN_CLASS:4.2.1.10

4. Shikimate:NADP+ 5-oxidoreductase (rxn01740_c0), EC 1.1.1.25, 1.1.1.282
   NADP + Shikimate <=> H+ + NADPH + 3-Dehydroshikimate  (cytosol)
   Genes: smc02791 or smb20037
   Note: PROTEIN_ASSOCIATION:(aroE1 or aroE2);KEGG_RID:R02413;PROTEIN_CLASS:1.1.1.25

5. ATP:shikimate 3-phosphotransferase (rxn01739_c0), EC 2.7.1.71
   ATP + Shikimate <=> ADP + 3-phosphoshikimate  (cytosol)
   Genes: smc00695
   Note: PROTEIN_ASSOCIATION:aroK;KEGG_RID:R02412;PROTEIN_CLASS:2.7.1.71

6. Phosphoenolpyruvate:3-phosphoshikimate (rxn02476_c0), EC 2.5.1.19
   Phosphoenolpyruvate + 3-phosphoshikimate => H+ + Phosphate + 5-O--1-Carboxyvinyl-3-phosphoshikimate  (cytosol)
   Genes: smc00333
   Note: PROTEIN_ASSOCIATION:aroA;KEGG_RID:R03460;PROTEIN_CLASS:2.5.1.19

7. 5-O-(1-Carboxyvinyl)-3-phosphoshikimate phosphate-lyase (rxn01255_c0), EC 4.2.3.5
   5-O--1-Carboxyvinyl-3-phosphoshikimate => H+ + Phosphate + Chorismate  (cytosol)
   Genes: smc00007
   Note: PROTEIN_ASSOCIATION:aroC;KEGG_RID:R01714;PROTEIN_CLASS:4.2.3.5

8. Chorismate pyruvate-lyase (amino-accepting) (rxn00726_c0), EC 4.1.3.27
   NH3 + Chorismate => H+ + H2O + Pyruvate + Anthranilate  (cytosol)
   Genes: smc02725 and smc02725
   Note: PROTEIN_ASSOCIATION:(trpE and trpE);KEGG_RID:R00985;PROTEIN_CLASS:4.1.3.27

9. N-(5-Phospho-D-ribosyl)anthranilate:pyrophosphate (rxn00791_c0), EC 2.4.2.18
   PRPP + Anthranilate => PPi + N-5-phosphoribosyl-anthranilate  (cytosol)
   Genes: smc00235
   Note: PROTEIN_ASSOCIATION:trpD;KEGG_RID:R01073;PROTEIN_CLASS:2.4.2.18

10. N-(5-Phospho-beta-D-ribosyl)anthranilate ketol-isomerase (rxn02508_c0), EC 5.3.1.24
   N-5-phosphoribosyl-anthranilate <=> 1-(2-carboxyphenylamino)-1-deoxyribulose 5-phosphate  (cytosol)
   Genes: smc02767
   Note: PROTEIN_ASSOCIATION:trpF;KEGG_RID:R03509;PROTEIN_CLASS:5.3.1.24

11. 1-(2-Carboxyphenylamino)-1-deoxy-D-ribulose-5-phosphate (rxn02507_c0), EC 4.1.1.48
   H+ + 1-(2-carboxyphenylamino)-1-deoxyribulose 5-phosphate => CO2 + H2O + Indoleglycerol phosphate  (cytosol)
   Genes: smc00236
   Note: PROTEIN_ASSOCIATION:trpC;KEGG_RID:R03508;PROTEIN_CLASS:4.1.1.48

12. Chorismate pyruvatemutase (rxn01256_c0), EC 5.4.99.5
   Chorismate => Prephenate  (cytosol)
   Genes: smc03858
   Note: PROTEIN_ASSOCIATION:pheAa;KEGG_RID:R01715;PROTEIN_CLASS:5.4.99.5

13. Prephenate hydro-lyase (decarboxylating) (rxn01000_c0), EC 4.2.1.51, 4.2.1.91
   H+ + Prephenate => CO2 + H2O + Phenylpyruvate  (cytosol)
   Genes: smc02899
   Note: PROTEIN_ASSOCIATION:pheA;KEGG_RID:R01373;PROTEIN_CLASS:4.2.1.91

14. Prephenate:NADP+ oxidoreductase(decarboxylating) (rxn01269_c0), EC 1.3.1.13
   NADP + Prephenate => CO2 + NADPH + p-hydroxyphenylpyruvate  (cytosol)
   Genes: smc00711
   Note: PROTEIN_ASSOCIATION:tyrC;KEGG_RID:R01730;PROTEIN_CLASS:1.3.1.43